One subsystem of ecoli_k12 (kshitijtandon/fisabio-gapseq-workshop), a genome-scale metabolic model of an organism or community that the file does not name: 12 reactions and 4 genes.

- 2-Oxoglutarate + L-Tryptophan <=> L-Glutamate + Indolepyruvate in the cytosol. L-Tryptophan:2-oxoglutarate aminotransferase (EC 2.6.1.1, 2.6.1.57, 2.6.1.27), encoded by NP_415448.1 or NP_418478.1. KEGG R00684; MetaNetX MNXR104947.
- 2-Oxoglutarate + 5-Hydroxy-L-tryptophan <=> L-Glutamate + 5-Hydroxyindolepyruvate in the cytosol. 5-Hydroxy-L-tryptophan:2-oxoglutarate aminotransferase (EC 2.6.1.1, 2.6.1.57, 2.6.1.27), encoded by NP_415448.1 or NP_418478.1. MetaNetX MNXR107675.
- NAD + Indolelactate <=> H+ + NADH + Indolepyruvate in the cytosol. Indolelactate:NAD+ oxidoreductase (EC 1.1.1.110, 1.1.1.222), encoded by NP_415898.1. KEGG R01971; MetaNetX MNXR107253.
- NAD + PLCT <=> H+ + NADH + Phenylpyruvate in the cytosol. Phenyllactate:NAD+ oxidoreductase (EC 1.1.1.110, 1.1.1.222), encoded by NP_415898.1. MetaNetX MNXR106955.
- NADP + PLCT <=> H+ + NADPH + Phenylpyruvate in the cytosol. Phenyllactate:NADP+ oxidoreductase (EC 1.1.1.110, 1.1.1.222), encoded by NP_415898.1. MetaNetX MNXR106956.
- NAD + HPL <=> H+ + NADH + p-hydroxyphenylpyruvate in the cytosol. 4-hydroxyphenyllactate:NAD+ oxidoreductase (EC 1.1.1.110, 1.1.1.222), encoded by NP_415898.1. KEGG R03336; MetaNetX MNXR94842.
- NAD + (R)-3-(4-Hydroxyphenyl)lactate <=> H+ + NADH + p-hydroxyphenylpyruvate in the cytosol. (R)-3-(4-hydroxyphenyl)lactate:NAD+ 2-oxidoreductase (EC 1.1.1.110, 1.1.1.222), encoded by NP_415898.1. KEGG R03337; MetaNetX MNXR108103.
- NADP + HPL <=> H+ + NADPH + p-hydroxyphenylpyruvate in the cytosol. 4-Hydroxyphenyllactate:NADP+ oxidoreductase (EC 1.1.1.110, 1.1.1.222), encoded by NP_415898.1. KEGG R03338; MetaNetX MNXR108104.
- NADP + (R)-3-(4-Hydroxyphenyl)lactate <=> H+ + NADPH + p-hydroxyphenylpyruvate in the cytosol. (R)-3-(4-hydroxyphenyl)lactate:NADP+ 2-oxidoreductase (EC 1.1.1.110, 1.1.1.222), encoded by NP_415898.1. KEGG R03339; MetaNetX MNXR108105.
- (E)-Cinnamate + ETF-Reduced => H+ + Phenylpropanoate + ETF-Oxidized in the cytosol. 3-(aryl)acrylate reductase (EC 1.3.8.15), encoded by NP_416210.4.
- ETF-Reduced + (2E)-3-(1H-indol-3-yl)prop-2-enoate => H+ + ETF-Oxidized + 3-(1H-indol-3-yl)propanoate in the cytosol. 3-(aryl)acrylate reductase (EC 1.3.8.15), encoded by NP_416210.4.
- ETF-Reduced + 4-Coumarate => H+ + ETF-Oxidized + Phloretate in the cytosol. 3-(aryl)acrylate reductase (EC 1.3.8.15), encoded by NP_416210.4.

Subsystem: PWY-8017-2